Carbon fixation in photosynthetic organisms in Sphingobium sp. SYK-6
Subsystem of Path2Models BMID000000140477, a genome-scale metabolic model of Sphingobium sp. SYK-6. It holds 20 reactions and 34 genes.
The model assigns no subsystems; reactions are grouped by the KEGG pathway of their KEGG reaction, so a group may be only a fragment of its pathway. Arrows are two-way because the pipeline did not curate directions.

- D-fructofuranose 1,6-bisphosphate(4-) <=> D-glyceraldehyde 3-phosphate + glycerone phosphate in the intracellular. D-fructose-1,6-bisphosphate D-glyceraldehyde-3-phosphate-lyase (glycerone-phosphate-forming) (EC 4.1.2.13), encoded by SLG_23320 or MetaCyc_GI2Q_780_MONOMER or MetaCyc_GI2Q_1929_MONOMER or MetaCyc_GI2Q_1930_MONOMER or MetaCyc_GI2Q_2369_MONOMER.
- H(+) + NADH(2-) + 3-phosphonato-D-glyceroyl phosphate(4-) <=> D-glyceraldehyde 3-phosphate + NAD(+) + phosphate in the intracellular. D-glyceraldehyde-3-phosphate:NAD+ oxidoreductase (phosphorylating) (EC 1.2.1.12, 1.2.1.13, 1.2.1.59), encoded by SLG_23350 or MetaCyc_GI2Q_2372_MONOMER.
- glycerone phosphate <=> D-glyceraldehyde 3-phosphate in the intracellular. D-glyceraldehyde-3-phosphate aldose-ketose-isomerase (EC 5.3.1.1), encoded by SLG_25820 or MetaCyc_GI2Q_2622_MONOMER.
- sedoheptulose 7-phosphate(2-) + D-glyceraldehyde 3-phosphate <=> D-xylulose 5-phosphate(2-) + D-ribose 5-phosphate in the intracellular. Sedoheptulose-7-phosphate:D-glyceraldehyde-3-phosphate glycolaldehyde transferase (EC 2.2.1.1), encoded by SLG_23360 or MetaCyc_GI2Q_2373_MONOMER.
- D-ribulose 5-phosphate(2-) <=> D-ribose 5-phosphate in the intracellular. D-ribose-5-phosphate aldose-ketose-isomerase (EC 5.3.1.20, 5.3.1.6), encoded by SLG_29730 or MetaCyc_GI2Q_3017_MONOMER.
- D-xylulose 5-phosphate(2-) <=> D-ribulose 5-phosphate(2-) in the intracellular. D-Ribulose-5-phosphate 3-epimerase (EC 5.1.3.1), encoded by SLG_01700 or MetaCyc_GI2Q_171_MONOMER.
- D-xylulose 5-phosphate(2-) + D-erythrose 4-phosphate(2-) <=> D-glyceraldehyde 3-phosphate + beta-D-fructofuranose 6-phosphate(2-) in the intracellular. D-Fructose 6-phosphate:D-glyceraldehyde-3-phosphate glycolaldehyde transferase (EC 2.2.1.1), encoded by SLG_23360 or MetaCyc_GI2Q_2373_MONOMER.
- H(+) + 3-phosphonato-D-glyceroyl phosphate(4-) + NADPH <=> NADP(+) + D-glyceraldehyde 3-phosphate + phosphate in the intracellular. D-glyceraldehyde-3-phosphate:NADP+ oxidoreductase (phosphorylating) (EC 1.2.1.13, 1.2.1.59), encoded by SLG_23350 or MetaCyc_GI2Q_2372_MONOMER.
- CO(2) + pyruvate + NADPH <=> NADP(+) + (S)-malate in the intracellular. (S)-Malate:NADP+ oxidoreductase(oxaloacetate-decarboxylating) (EC 1.1.1.38, 1.1.1.39, 1.1.1.40, 4.1.1.3), encoded by SLG_38170 or MetaCyc_GI2Q_72_MONOMER.
- H(+) + NADH(2-) + oxaloacetate <=> NAD(+) + (S)-malate in the intracellular. (S)-malate:NAD+ oxidoreductase (EC 1.1.1.299, 1.1.1.37, 1.1.1.38), encoded by SLG_00710.
- NAD(+) + (S)-malate <=> NADH(2-) + CO(2) + pyruvate in the intracellular. (S)-malate:NAD+ oxidoreductase (decarboxylating) (EC 1.1.1.38, 1.1.1.39, 1.1.1.40, 4.1.1.3), encoded by SLG_38170 or MetaCyc_GI2Q_72_MONOMER.
- CO(2) + ADP + phosphoenolpyruvate <=> ATP + oxaloacetate in the intracellular. ATP:oxaloacetate carboxy-lyase (transphosphorylating;phosphoenolpyruvate-forming) (EC 4.1.1.49), encoded by SLG_14800 or SLG_06270 or MetaCyc_GI2Q_632_MONOMER or MetaCyc_GI2Q_1494_MONOMER.
- oxaloacetate + L-glutamate <=> 2-oxoglutarate + L-aspartate(1-) in the intracellular. L-Aspartate:2-oxoglutarate aminotransferase (EC 2.6.1.1), encoded by SLG_37020 or MetaCyc_GI2Q_3757_MONOMER.
- pyruvate + L-glutamate <=> 2-oxoglutarate + L-alanine zwitterion in the intracellular. L-Alanine:2-oxoglutarate aminotransferase (EC 2.6.1.2), encoded by SLG_07590 or SLG_17620 or SLG_37020.
- H(+) + oxaloacetate + phosphate <=> CO(2) + H2O + phosphoenolpyruvate in the intracellular. phosphate:oxaloacetate carboxy-lyase (adding phosphate;phosphoenolpyruvate-forming) (EC 4.1.1.31), encoded by SLG_06270 or SLG_14800.
- pyruvate + ATP + phosphate <=> H(+) + diphosphate(3-) + AMP + phosphoenolpyruvate in the intracellular. ATP:pyruvate,phosphate phosphotransferase (EC 2.7.9.1), encoded by SLG_17310 or MetaCyc_GI2Q_1752_MONOMER.
- H(+) + oxaloacetate + NADPH <=> NADP(+) + (S)-malate in the intracellular. (S)-malate:NADP+ oxidoreductase (EC 1.1.1.299, 1.1.1.82), encoded by SLG_00710 or MetaCyc_GI2Q_72_MONOMER.
- H2O + D-fructofuranose 1,6-bisphosphate(4-) <=> beta-D-fructofuranose 6-phosphate(2-) + phosphate in the intracellular. D-Fructose-1,6-bisphosphate 1-phosphohydrolase (EC 3.1.3.11), encoded by SLG_14390 or SLG_20410 or MetaCyc_GI2Q_62_MONOMER or MetaCyc_GI2Q_1453_MONOMER.
- D-erythrose 4-phosphate(2-) + glycerone phosphate <=> sedoheptulose 1,7-bisphosphate(4-) in the intracellular. Sedoheptulose 1,7-bisphosphate D-glyceraldehyde-3-phosphate-lyase (EC 4.1.2.-, 4.1.2.13), encoded by SLG_23320.
- 3-phosphonato-D-glyceroyl phosphate(4-) + ADP <=> 3-phospho-D-glycerate + ATP in the intracellular. ATP:3-phospho-D-glycerate 1-phosphotransferase (EC 2.7.2.3), encoded by SLG_23340 or MetaCyc_GI2Q_2371_MONOMER.